AGORA2 Streptococcus parasanguinis ATCC 15912: Starch and sucrose metabolism
Organism: Streptococcus parasanguinis ATCC 15912
19 reactions and 12 genes.

1. Amylomaltase (maltotriose) (AMALT1), EC 2.4.1.25
   Maltose + maltotriose → D-glucose + Maltotetraose  (cytosol)
   Genes: malQ [HMPREF0833_RS06940]

2. beta-glucosidase (methyl-alpha-D-glucoside) (MADGBG), EC 3.2.1.21
   H2O + alpha-Methyl-D-glucoside ⇌ D-glucose + methanol  (cytosol)
   Genes: HMPREF0833_RS08680

3. beta-glucosidase (MBDGBG), EC 3.2.1.21
   H2O + beta-Methylglucoside ⇌ D-glucose + methanol  (cytosol)
   Genes: HMPREF0833_RS08680

4. Sucrose:sucrose 1F-beta-D-fructosyltransferase (S1FBFRCTSLT)
   2 Sucrose ⇌ 1F-beta-D-Fructosylsucrose + D-glucose  (cytosol)
   Genes: HMPREF0833_RS10020 or HMPREF0833_RS10020 [WP_013904749.1]

5. Amylomaltase (maltotetraose) (AMALT2), EC 2.4.1.25
   Maltose + Maltotetraose → D-glucose + maltopentaose  (cytosol)
   Genes: malQ [HMPREF0833_RS06940]

6. Amylomaltase (maltopentaose) (AMALT3), EC 2.4.1.25
   Maltose + maltopentaose → D-glucose + Maltohexaose  (cytosol)
   Genes: malQ [HMPREF0833_RS06940]

7. Amylomaltase (maltohexaose) (AMALT4), EC 2.4.1.25
   Maltose + Maltohexaose → D-glucose + maltoheptaose  (cytosol)
   Genes: malQ [HMPREF0833_RS06940]

8. Maltodextrin phosphorylase (maltoheptaose) (MLTP3), EC 2.4.1.1
   maltoheptaose + phosphate ⇌ D-Glucose 1-phosphate + Maltohexaose  (cytosol)
   Genes: glgP [WP_013904327.1] or glgP [HMPREF0833_RS06935]

9. 3 phospho D glyceroyl phosphate alpha D glucose 1 phosphate 6 phosphotransferase (G16BPS)
   3-Phospho-D-glyceroyl phosphate + D-Glucose 1-phosphate ⇌ 3-Phospho-D-glycerate + Alpha-D-Glucose 1,6-bisphosphate  (cytosol)
   Genes: pfkA [WP_013903351.1] or pfkA [HMPREF0833_RS01290]

10. Maltodextrin phosphorylase (maltopentaose) (MLTP1), EC 2.4.1.1
   maltopentaose + phosphate ⇌ D-Glucose 1-phosphate + Maltotetraose  (cytosol)
   Genes: glgP [WP_013904327.1] or glgP [HMPREF0833_RS06935]

11. Maltodextrin phosphorylase (maltohexaose) (MLTP2), EC 2.4.1.1
   Maltohexaose + phosphate ⇌ D-Glucose 1-phosphate + maltopentaose  (cytosol)
   Genes: glgP [WP_013904327.1] or glgP [HMPREF0833_RS06935]

12. 1,4-beta-D-Glucan glucohydrolase (BGLA), EC 3.2.1.21
   cellobiose + H2O → 2 D-glucose  (cytosol)
   Genes: HMPREF0833_RS08680

13. beta-fructofuranosidase (FFSD), EC 3.2.1.26
   H2O + Sucrose 6-phosphate → D-Fructose + D-Glucose 6-phosphate  (cytosol)

14. glycogen synthase (ADPGlc) (GLCS1), EC 2.4.1.21
   ADP alpha-D-glucoside(2-) → ADP + Glycogen + H+  (cytosol)
   Genes: glgA [HMPREF0833_RS01075]

15. glycogen phosphorylase (GLCP)
   Glycogen + phosphate → D-Glucose 1-phosphate  (cytosol)
   Genes: glgP [WP_013904327.1] or glgP [HMPREF0833_RS06935]

16. Alpha-Glucosidase (MALT), EC 3.2.1.20
   H2O + Maltose → 2 D-glucose  (cytosol)
   Genes: HMPREF0833_RS09005 [WP_013904598.1] or HMPREF0833_RS05700 or (HMPREF0833_RS08165 [WP_013904464.1] or HMPREF0833_RS08165)

17. maltose-6-phosphate hydrolase (MALT6PH), EC 3.2.1.122
   H2O + Maltose 6-phosphate → D-Glucose 6-phosphate + D-glucose  (cytosol)

18. maltose O-acetyltransferase (MALTATr), EC 2.3.1.79
   Acetyl-CoA + Maltose ⇌ Acetyl-maltose + CoA  (cytosol)
   Genes: HMPREF0833_RS05725 or HMPREF0833_RS06410

19. trehalose-6-phosphate hydrolase (TRE6PH), EC 3.2.1.93
   H2O + alpha,alpha-Trehalose 6-phosphate → D-Glucose 6-phosphate + D-glucose  (cytosol)
   Genes: treC [HMPREF0833_RS04835]